Cardiolipin Biosynthesis CL(14:0/21:0/22:0/i-24:0) (SMP0276841)

Organism: Mus musculus
Category: Metabolite Pathway / Metabolic
Propagated by homology from SMP0202447

Summary
Cardiolipin (CL) is an important component of the inner mitochondrial membrane where it constitutes about 20% of the total lipid composition. It is essential for the optimal function of numerous enzymes that are involved in mitochondrial energy metabolism (Wikipedia). Cardiolipin biosynthesis occurs mainly in the mitochondria, but there also exists an alternative synthesis route for CDP-diacylglycerol that takes place in the endoplasmic reticulum. This second route may supplement this pathway. All membrane-localized enzymes are coloured dark green in the image. First, dihydroxyacetone phosphate (or glycerone phosphate) from glycolysis is used by the cytosolic enzyme glycerol-3-phosphate dehydrogenase [NAD(+)] to synthesize sn-glycerol 3-phosphate. Second, the mitochondrial outer membrane enzyme glycerol-3-phosphate acyltransferase esterifies an acyl-group to the sn-1 position of sn-glycerol 3-phosphate to form 1-acyl-sn-glycerol 3-phosphate (lysophosphatidic acid or LPA). Third, the enzyme 1-acyl-sn-glycerol-3-phosphate acyltransferase converts LPA into phosphatidic acid (PA or 1,2-diacyl-sn-glycerol 3-phosphate) by esterifying an acyl-group to the sn-2 position of the glycerol backbone. PA is then transferred to the inner mitochondrial membrane to continue cardiolipin synthesis. Fourth, magnesium-dependent phosphatidate cytidylyltransferase catalyzes the conversion of PA into CDP-diacylglycerol. Fifth, CDP-diacylglycerol--glycerol-3-phosphate 3-phosphatidyltransferase synthesizes phosphatidylglycerophosphate (PGP). Sixth, phosphatidylglycerophosphatase and protein-tyrosine phosphatase dephosphorylates PGP to form phosphatidylglycerol (PG). Last, cardiolipin synthase catalyzes the synthesis of cardiolipin by transferring a phosphatidyl group from a second CDP-diacylglycerol to PG. It requires a divalent metal cation cofactor.

References
PMID 3027100, PMID 3755721, PMID 3015943, PMID 1721057, PMID 16682971, PMID 16141072